One subsystem of AUG25_reduced_model_CF_ZeLa_P4_Bio148 (LewisLabUCSD/iCHO3K), a genome-scale metabolic model of an organism or community that the file does not name: 1232 reactions and 119 genes (part 1 of 7).

1. 3-hydroxyacyl-CoA dehydratase (n-C10:0)
   (s)-3-hydroxydecanoyl-coa <=> h2o + trans-dec-2-enoyl-coa  (mitochondrion)
   Genes: Ehhadh or Echs1

2. Trans-Dec-2-Enoyl Coenzyme A Reductase
   NADP+ + decanoyl-coa (n-c10:0coa) <=> H+ + NADPH + trans-dec-2-enoyl-coa  (mitochondrion)
   Genes: Pecr or Mecr

3. 3-hydroxyacyl-CoA dehydratase (n-3,C10:2)
   h2o + 2-trans-7-cis-decadienoyl-coa <=> (S)-3-hydroxy-(7Z)-decanoyl-CoA  (mitochondrion)
   Genes: Hadha

4. 3-hydroxyacyl-CoA dehydrogenase (n-3,C10:2)
   NAD+ + (S)-3-hydroxy-(7Z)-decanoyl-CoA => H+ + NADH + (S)-3-oxo-(7Z)-decanoyl-CoA  (mitochondrion)
   Genes: Hadha

5. acetyl-CoA C-acyltransferase (n-3,C10:2)
   CoA + (S)-3-oxo-(7Z)-decanoyl-CoA => acetyl-coa + 5-octenoyl coenzyme a  (mitochondrion)
   Genes: Acaa2 or Hadhb

6. acetyl-CoA C-acyltransferase (n-7,C14:1)
   CoA + 3-oxomyrist-7-enoyl coenzyme a <=> acetyl-coa + (5z)-dodecenoyl-coa  (mitochondrion)
   Genes: Acaa2 or Hadhb

7. acetyl-CoA C-acyltransferase (n-9,C18:1)
   CoA + 3-ketopalmitoleoyl-CoA <=> acetyl-coa + cis-7-tetradecenoyl-CoA  (mitochondrion)
   Genes: Acaa2 or Hadhb

8. Acetyl Coenzyme A C-Acyltransferase
   acetyl-coa + 4z,7z,10z-hexadecatrienoyl coenzyme a <=> CoA + 3-oxo-(6Z,9Z,12Z,15Z)-ocatadecatetraenoyl-CoA  (mitochondrion)
   Genes: Acaa2

9. acetyl-CoA C-acyltransferase (n-6,C18:3)
   CoA + 3-oxo-(6Z,9Z,12Z,15Z)-ocatadecatetraenoyl-CoA => acetyl-coa + 4z,7z,10z-hexadecatrienoyl coenzyme a  (mitochondrion)
   Genes: Acaa2 or Hadhb

10. acyl-CoA dehydrogenase (n-6,C16:3)
   FAD + 4z,7z,10z-hexadecatrienoyl coenzyme a => FADH2 + (2Z,4Z,7Z,10Z)-hexadecatetraenoyl-CoA  (mitochondrion)
   Genes: Acadl or Acadvl or Acad9

11. 2,4 Dienoyl-CoA reductase (n-6,C16:3)
   H+ + NADPH + (2Z,4Z,7Z,10Z)-hexadecatetraenoyl-CoA <=> NADP+ + 3z,7z,10z-hexadecatrienoyl coenzyme a  (mitochondrion)
   Genes: Decr1

12. Dodecenoyl-CoA isomerase (n-6,C16:3)
   trans,cis,cis-2,7,10-hexadecatrienoyl-coa <=> 3z,7z,10z-hexadecatrienoyl coenzyme a  (mitochondrion)
   Genes: Eci2 or Eci1

13. 2, 4-Dienoyl Coenzyme A Reductase (NADPH)
   H+ + NADPH + (2E,4Z,7Z,10Z)-hexadecatetraenoyl-CoA <=> NADP+ + 3z,7z,10z-hexadecatrienoyl coenzyme a  (mitochondrion)
   Genes: Decr1 or Decr2

14. Fatty Acid Beta Oxidation (C16:4->C16:3), Mitochondrial
   H+ + NADPH + (2Z,4Z,7Z,10Z)-hexadecatetraenoyl-CoA => NADP+ + 3,7,10-hexadecatrienoyl coenzyme a  (mitochondrion)
   Genes: Decr1

15. Isomerization (C16:3), Mitochondrial
   3,7,10-hexadecatrienoyl coenzyme a => 2,7,10-hexadecatrienoyl coenzyme a  (mitochondrion)
   Genes: Eci1

16. Fatty Acid Beta Oxidation (C16:3->C14:2), Mitochondrial
   h2o + CoA + NAD+ + 2,7,10-hexadecatrienoyl coenzyme a => acetyl-coa + H+ + NADH + cis,cis-myristo-5,8-dienoyl coenzyme a  (mitochondrion)
   Genes: Hadha and Hadhb

17. Acetyl Coenzyme A C-Acyltransferase
   CoA + 3-oxo-cis-8-tetradecenoyl coenzyme a <=> acetyl-coa + cis-6-dodecenoyl coenzyme a  (mitochondrion)
   Genes: Acaa2 or Hadhb or Scp2

18. Acyl Coenzyme A Oxidase
   o2 + cis-6-dodecenoyl coenzyme a => hydrogen peroxide + (2-trans,6-cis)-dodeca-2,6-dienoyl-CoA  (mitochondrion)
   Genes: Acox1

19. Dodecenoyl-CoA isomerase (n-6,C14:2)
   (2-trans,6-cis)-dodeca-2,6-dienoyl-CoA <=> cis,cis-3,6-dodecadienoyl coenzyme a  (mitochondrion)
   Genes: Eci2 or Eci1

20. Isomerization (C12:2), Mitochondrial
   cis,cis-3,6-dodecadienoyl coenzyme a => 2,6-dodecadienoyl coenzyme a  (mitochondrion)
   Genes: Eci1

21. Fatty Acid Beta Oxidation (C12:2->C10:1), Mitochondrial
   h2o + CoA + NAD+ + 2,6-dodecadienoyl coenzyme a => acetyl-coa + H+ + NADH + 4-cis-decenoyl-coa (c10:1 fatty acyl-coa, derived from c18:2)  (mitochondrion)
   Genes: (Echs1 or Hadh) and Hadha and (Acaa2 or Hadhb)

22. Acetyl Coenzyme A C-Acyltransferase
   CoA + 3-oxo-4(r),8-dimethyl-nonanoyl-coa <=> acetyl-coa + 2(r),6-dimethyl-heptanoyl coenzyme a  (mitochondrion)
   Genes: Acaa2 or Hadhb or Scp2

23. Alpha-Methylacyl Coenzyme A Racemase
   2(s),6-dimethyl-heptanoyl coenzyme a <=> 2(r),6-dimethyl-heptanoyl coenzyme a  (mitochondrion)
   Genes: LOC100758278

24. Acetyl Coenzyme A C-Acyltransferase
   CoA + 3-oxo-4-methyl-pentanoyl coenzyme a <=> acetyl-coa + isobutyryl-coa  (mitochondrion)
   Genes: Acaa2 or Hadhb or Scp2

25. Beta oxidation of fatty acid
   h2o + CoA + NAD+ + NADPH + FAD + 4-cis-decenoyl-coa (c10:1 fatty acyl-coa, derived from c18:2) => acetyl-coa + NADH + NADP+ + FADH2 + octanoyl-coa (n-c8:0coa)  (mitochondrion)
   Genes: Acadm or Acadl or (Acadvl and Hadha and Hadhb and Decr1 and Eci1) or LOC100773350 or Eci2

26. Trans-2-enoyl-CoA reductase (NADPH) (C8:0), EC 1.3.1.38, 1.3.1.8
   H+ + NADPH + (2e)-octenoyl coenzyme a <=> NADP+ + octanoyl-coa (n-c8:0coa)  (mitochondrion)
   Genes: Mecr

27. mitochondrial acyl-CoA thioesterase (C8:0)
   h2o + octanoyl-coa (n-c8:0coa) => CoA + H+ + octanoate (n-c8:0)  (mitochondrion)
   Genes: Acot7 or Them4 or Acot13

28. fatty-acid--CoA ligase (n-C8:0), mitochondrial
   CoA + atp c10h12n5o13p3 + octanoate (n-c8:0) => amp c10h12n5o7p + diphosphate + octanoyl-coa (n-c8:0coa)  (mitochondrion)
   Genes: LOC100767739 or LOC100767354 or Acsm3 or Acsf2

29. Fatty Acid Beta Oxidation (C8->C6), Mitochondrial
   h2o + CoA + NAD+ + FAD + octanoyl-coa (n-c8:0coa) => acetyl-coa + H+ + NADH + FADH2 + hexanoyl-coa (n-c6:0coa)  (mitochondrion)
   Genes: Acadm and Echs1 and Hadh and Acaa2

30. Transport of Hexanoyl Coenzyme A (N-C6:0CoA) from Mitochondria into Cytosol
   hexanoyl-coa (n-c6:0coa) [mitochondrion] => hexanoyl coenzyme a (n-c6:0coenzyme a) [cytosol]
   Genes: Dbi

31. Production of Hexanoylcarnitine
   hexanoyl coenzyme a (n-c6:0coenzyme a) + l-carnitine <=> CoA + hexanoyl carnitine  (cytosol)
   Genes: Cpt1a or Cpt1b or Cpt1c

32. acyl-CoA dehydrogenase (n-C6:0)
   FAD + hexanoyl-coa (n-c6:0coa) => FADH2 + trans-hex-2-enoyl-coa  (mitochondrion)
   Genes: Acads or Acadm or Acadsb or Acadl

33. 3-hydroxyacyl-CoA dehydratase (n-C6:0)
   h2o + trans-hex-2-enoyl-coa <=> (S)-3-Hydroxyhexanoyl-CoA  (mitochondrion)
   Genes: Hadha

34. 3-hydroxyacyl-CoA dehydrogenase (n-C6:0)
   NAD+ + (S)-3-Hydroxyhexanoyl-CoA => H+ + NADH + 3-oxohexanoyl-coa  (mitochondrion)
   Genes: Hadha or Ehhadh or Hadh or Hsd17b10 or Hadhb

35. acetyl-CoA C-acyltransferase (n-C6:0)
   CoA + 3-oxohexanoyl-coa => acetyl-coa + butanoyl-coa  (mitochondrion)
   Genes: Acaa2 or Hadhb or Scp2

36. Dodecenoyl-CoA isomerase (n-3,C8:1)
   trans-hex-2-enoyl-coa <=> 3-hexenoyl coenzyme a  (mitochondrion)
   Genes: Eci2 or Eci1

37. Beta oxidation of fatty acid
   h2o + CoA + NAD+ + 3-hexenoyl coenzyme a => acetyl-coa + H+ + NADH + butanoyl-coa  (mitochondrion)
   Genes: (Eci1 or LOC100773350 or Eci2) and Hadha and Hadhb

38. Trans-Hex-2-Enoyl Coenzyme A Reductase
   H+ + NADPH + trans-hex-2-enoyl-coa <=> NADP+ + hexanoyl-coa (n-c6:0coa)  (mitochondrion)
   Genes: Pecr or Mecr

39. acyl-CoA dehydrogenase (n-C8:0)
   FAD + octanoyl-coa (n-c8:0coa) => FADH2 + (2e)-octenoyl coenzyme a  (mitochondrion)
   Genes: Acadm or Acadl

40. Trans-Oct-2-Enoyl Coenzyme A Reductase
   NADP+ + octanoyl-coa (n-c8:0coa) <=> H+ + NADPH + (2e)-octenoyl coenzyme a  (mitochondrion)
   Genes: Pecr or Mecr

41. 3-hydroxyacyl-CoA dehydratase (n-C8:0)
   h2o + (2e)-octenoyl coenzyme a <=> (s)-3-hydroxyoctanoyl-coa  (mitochondrion)
   Genes: Hadha

42. 3-hydroxyacyl-CoA dehydrogenase (n-C8:0)
   NAD+ + (s)-3-hydroxyoctanoyl-coa => H+ + NADH + 3-oxo-octanoyl coenzyme a  (mitochondrion)
   Genes: Hadha or Ehhadh or Hadh or Hsd17b10 or Hadhb

43. acetyl-CoA C-acyltransferase (n-C8:0)
   CoA + 3-oxo-octanoyl coenzyme a => acetyl-coa + hexanoyl-coa (n-c6:0coa)  (mitochondrion)
   Genes: Acaa2 or Hadhb or Scp2

44. acyl-CoA dehydrogenase (n-6,C10:1)
   FAD + 4-cis-decenoyl-coa (c10:1 fatty acyl-coa, derived from c18:2) => FADH2 + 2-trans-4-cis-decadienoyl-coa  (mitochondrion)
   Genes: Acadl or Acadvl or Acad9

45. 2,4 Dienoyl-CoA reductase (n-6,C10:1)
   H+ + NADPH + 2-trans-4-cis-decadienoyl-coa <=> NADP+ + trans-3-decenoyl-CoA  (mitochondrion)
   Genes: Decr1

46. Beta oxidation fatty acid
   h2o + CoA + NAD+ + trans-3-decenoyl-CoA => acetyl-coa + H+ + NADH + octanoyl-coa (n-c8:0coa)  (mitochondrion)
   Genes: (Eci1 or LOC100773350 or Eci2) and Hadha and Hadhb

47. 2, 4-Dienoyl Coenzyme A Reductase (NADPH)
   H+ + NADH + 2-trans-4-cis-decadienoyl-coa => NAD+ + trans-3-decenoyl-CoA  (mitochondrion)
   Genes: Decr1 or Decr2

48. Dodecenoyl Coenzyme A Isomerase
   2 H+ + FAD + cis,cis-3,6-dodecadienoyl coenzyme a => FADH2 + (2-trans,6-cis)-dodeca-2,6-dienoyl-CoA  (mitochondrion)
   Genes: Ech1 or Eci1 or Eci2

49. 3-hydroxyacyl-CoA dehydratase (n-6,C12:2)
   h2o + (2-trans,6-cis)-dodeca-2,6-dienoyl-CoA <=> (3s)-3-hydroxydodec-cis-6-enoyl-coa  (mitochondrion)
   Genes: Hadha

50. 3-hydroxyacyl-CoA dehydrogenase (n-6,C12:1)
   NAD+ + (3s)-3-hydroxydodec-cis-6-enoyl-coa => H+ + NADH + 3-oxolaur-6-cis-enoyl-coa  (mitochondrion)
   Genes: Hadha or Hadh

51. acetyl-CoA C-acyltransferase (n-6,C12:1)
   CoA + 3-oxolaur-6-cis-enoyl-coa => acetyl-coa + trans4decenoyl coenzyme a  (mitochondrion)
   Genes: Acaa2 or Hadhb

52. acyl-CoA dehydrogenase (n-6,C10:1)
   FAD + trans4decenoyl coenzyme a => FADH2 + cis2trans4decadienoyl coenzyme a  (mitochondrion)
   Genes: Acadm or Acadl or Acadvl or Acad9

53. 3-hydroxyacyl-CoA dehydrogenase (n-6,C10:1)
   H+ + NADH + cis2trans4decadienoyl coenzyme a => NAD+ + trans-3-decenoyl-CoA  (mitochondrion)
   Genes: Hadha or Hadh

54. acetyl-CoA C-acyltransferase (n-6,C12:1)
   CoA + 3-oxolaur-6-cis-enoyl-coa => acetyl-coa + 4-cis-decenoyl-coa (c10:1 fatty acyl-coa, derived from c18:2)  (mitochondrion)
   Genes: Acaa2 or Hadhb

55. Fatty Acid Beta Oxidation (C14:2->C12:2), Mitochondrial
   h2o + CoA + NAD+ + FAD + cis,cis-myristo-5,8-dienoyl coenzyme a => acetyl-coa + H+ + NADH + FADH2 + cis,cis-3,6-dodecadienoyl coenzyme a  (mitochondrion)
   Genes: Acadvl and Hadha and Hadhb

56. acyl-CoA dehydrogenase (n-6,C14:2)
   FAD + cis,cis-myristo-5,8-dienoyl coenzyme a => FADH2 + trans-2-cis,cis-5,8-tetradecatrienoyl coenzyme a  (mitochondrion)
   Genes: Acadm or Acadl

57. 3-hydroxyacyl-CoA dehydratase (n-6,C14:2)
   h2o + trans-2-cis,cis-5,8-tetradecatrienoyl coenzyme a <=> 3(s)-hydroxy-5z,8z-tetradecadienoyl coenzyme a  (mitochondrion)
   Genes: Hadha

58. 3-hydroxyacyl-CoA dehydrogenase (n-6,C14:2)
   NAD+ + 3(s)-hydroxy-5z,8z-tetradecadienoyl coenzyme a => H+ + NADH + 3-oxo-cis,cis-5,8-tetradecadienoyl-coa  (mitochondrion)
   Genes: Hadha

59. acetyl-CoA C-acyltransferase (n-6,C14:2)
   CoA + 3-oxo-cis,cis-5,8-tetradecadienoyl-coa => acetyl-coa + cis,cis-3,6-dodecadienoyl coenzyme a  (mitochondrion)
   Genes: Acaa2 or Hadhb

60. Dodecenoyl Coenzyme A Isomerase
   trans-2-cis,cis-5,8-tetradecatrienoyl coenzyme a <=> (3e,5z,8z)-tetradecatrienoyl coenzyme a  (mitochondrion)
   Genes: Eci1 or Eci2 or Ehhadh

61. RE3000M
   (3e,5z,8z)-tetradecatrienoyl coenzyme a <=> trans-2-cis,cis-4,8-tetradecatrienoyl coenzyme a  (mitochondrion)
   Genes: Ech1

62. 2,4-Dienoyl Coenzyme A Reductase (NADPH)
   H+ + NADPH + trans-2-cis,cis-4,8-tetradecatrienoyl coenzyme a <=> NADP+ + trans-3-cis-8-tetradecadienoyl coenzyme a  (mitochondrion)
   Genes: Decr1

63. Dodecenoyl Coenzyme A Isomerase
   trans-2-cis-8-tetradecadienoyl coenzyme a <=> trans-3-cis-8-tetradecadienoyl coenzyme a  (mitochondrion)
   Genes: Eci1 or Eci2 or Ehhadh

64. Medium-Chain Acyl Coenzyme A Dehydrogenase
   o2 + 4z,7z,10z-hexadecatrienoyl coenzyme a => hydrogen peroxide + (2E,4Z,7Z,10Z)-hexadecatetraenoyl-CoA  (mitochondrion)
   Genes: Acadvl or Acadl or Acadm or Acad9

65. acetyl-CoA C-acyltransferase (n-3,C18:4)
   CoA + 3-oxo-(6Z,9Z,12Z,15Z)-ocatadecatetraenoyl-CoA => acetyl-coa + (4Z,7Z,10Z,13Z)-hexadecatetraenoyl-CoA  (mitochondrion)
   Genes: Acaa2 or Hadhb

66. acyl-CoA dehydrogenase (n-3,C16:4)
   FAD + (4Z,7Z,10Z,13Z)-hexadecatetraenoyl-CoA => FADH2 + (2Z,4Z,7Z,10Z,13Z)-hexadecapentenoyl-CoA  (mitochondrion)
   Genes: Acadl or Acadvl or Acad9

67. 2,4 Dienoyl-CoA reductase (n-3,C16:4)
   H+ + NADPH + (2Z,4Z,7Z,10Z,13Z)-hexadecapentenoyl-CoA <=> NADP+ + (3Z,7Z,10Z,13Z)-hexadecatetraenoyl-CoA  (mitochondrion)
   Genes: Decr1

68. Dodecenoyl-CoA isomerase (n-3,C16:4)
   2,7,10,13-hexadecatetraenoyl coenzyme a <=> (3Z,7Z,10Z,13Z)-hexadecatetraenoyl-CoA  (mitochondrion)
   Genes: Eci2 or Eci1

69. acyl-CoA dehydrogenase (n-7,C14:1)
   FAD + cis-7-tetradecenoyl-CoA <=> FADH2 + trans,cis-myristo-2,7-dienoyl coenzyme a  (mitochondrion)
   Genes: Acadm or Acadl or Acadvl or Acad9

70. 3-hydroxyacyl-CoA dehydratase (n-7,C14:1)
   h2o + trans,cis-myristo-2,7-dienoyl coenzyme a <=> (S)-3-hydroxy-(7Z)-tetradecenoyl-CoA  (mitochondrion)
   Genes: Hadha

71. 3-hydroxyacyl-CoA dehydrogenase (n-7,C14:1)
   NAD+ + (S)-3-hydroxy-(7Z)-tetradecenoyl-CoA <=> H+ + NADH + 3-oxomyrist-7-enoyl coenzyme a  (mitochondrion)
   Genes: Hsd17b10 or Hadha or Hadh

72. Transport of 3-Hydroxytetradecenoyl Coenzyme A from Mitochondria into Cytosol
   (S)-3-hydroxy-(7Z)-tetradecenoyl-CoA [mitochondrion] <=> (S)-3-hydroxy-(7Z)-tetradecenoyl-CoA [cytosol]
   Genes: Dbi

73. Production of 3-Hydroxytetradecenoyl Carnitine
   l-carnitine + (S)-3-hydroxy-(7Z)-tetradecenoyl-CoA <=> CoA + 3-hydroxy tetradecenoyl-7-carnitine  (cytosol)
   Genes: Cpt1a or Cpt1b or Cpt1c

74. Excretion of 3-Hydroxy Tetradecenoyl-7-Carnitine
   3-hydroxy tetradecenoyl-7-carnitine [cytosol] => 3-hydroxy tetradecenoyl-7-carnitine [extracellular space]
   Genes: LOC100755796

75. Beta oxidation fatty acid
   h2o + CoA + NAD+ + FAD + cis-7-tetradecenoyl-CoA => acetyl-coa + H+ + NADH + FADH2 + (5e)c12:1 fatty acyl-coa, derived from c18:1  (mitochondrion)
   Genes: Acadl and Hadha and Hadhb

76. Beta oxidation fatty acid
   h2o + CoA + NAD+ + FAD + (5e)c12:1 fatty acyl-coa, derived from c18:1 => acetyl-coa + H+ + NADH + FADH2 + trans-3-decenoyl-CoA  (mitochondrion)
   Genes: (Acadm or Acadl or Acadvl) and Hadha and Hadhb

77. acyl-CoA dehydrogenase (n-5,C12:1)
   FADH2 + (5z)-dodecenoyl-coa <=> FAD + trans,cis-dodeca-2,5-dienoyl coenzyme a  (mitochondrion)
   Genes: Acadl or Acadvl or Acad9

78. RE2915M
   FADH2 + trans,cis-dodeca-2,5-dienoyl coenzyme a <=> FAD + (5z)-dodecenoyl-coa  (mitochondrion)
   Genes: Acadm or Acadl or Acadsb or Acad11

79. Fatty Acid Beta Oxidation (C12:1->C10:1), Mitochondrial
   h2o + CoA + NAD+ + FAD + (5z)-dodecenoyl-coa => acetyl-coa + H+ + NADH + FADH2 + trans-3-decenoyl-CoA  (mitochondrion)
   Genes: Acadm and Echs1 and Hadh and Acaa2

80. Dodecenoyl Coenzyme A Isomerase
   trans-dodec-2-enoyl-coa <=> (5z)-dodecenoyl-coa  (mitochondrion)
   Genes: Ech1 or Eci1 or Eci2

81. acyl-CoA dehydrogenase (n-3,C8:1)
   FAD + 5-octenoyl coenzyme a => FADH2 + (2e,5z)-octadienoyl-coa  (mitochondrion)
   Genes: Acads or Acadm or Acadsb or Acadl

82. 3-hydroxyacyl-CoA dehydratase (n-3,C8:1)
   h2o + (2e,5z)-octadienoyl-coa <=> 3(S)-hydroxy-(5Z)-Octenoyl-CoA  (mitochondrion)
   Genes: Hadha

83. 3-hydroxyacyl-CoA dehydrogenase (n-3,C8:1)
   NAD+ + 3(S)-hydroxy-(5Z)-Octenoyl-CoA => H+ + NADH + 3-oxo-(5Z)-Octenoyl-CoA  (mitochondrion)
   Genes: Hadha

84. acetyl-CoA C-acyltransferase (n-3,C8:1)
   CoA + 3-oxo-(5Z)-Octenoyl-CoA => acetyl-coa + 3-hexenoyl coenzyme a  (mitochondrion)
   Genes: Acaa2 or Hadhb

85. Fatty Acid Beta Oxidation (C8:1->C6:1), Mitochondrial
   h2o + CoA + NAD+ + FAD + 5-octenoyl coenzyme a => acetyl-coa + H+ + NADH + FADH2 + 3-hexenoyl coenzyme a  (mitochondrion)
   Genes: Acadm and Echs1 and Hadh and Acaa2

86. 3-hydroxyacyl-CoA dehydratase (n-3,C10:2)
   h2o + 2-trans-7-cis-decadienoyl-coa <=> (S)-3-hydroxy-(7Z)-decanoyl-CoA  (peroxisome)
   Genes: Hsd17b4 or Ehhadh

87. 3-hydroxyacyl-CoA dehydrogenase (n-3,C10:2)
   NAD+ + (S)-3-hydroxy-(7Z)-decanoyl-CoA => H+ + NADH + (S)-3-oxo-(7Z)-decanoyl-CoA  (peroxisome)
   Genes: Hsd17b4 or Ehhadh

88. acetyl-CoA C-acyltransferase (n-3,C10:2)
   CoA + (S)-3-oxo-(7Z)-decanoyl-CoA => acetyl-coa + 5-octenoyl coenzyme a  (peroxisome)
   Genes: LOC100754813 or LOC100753943

89. carnitine O-acetyltransferase, reverse direction, peroxisomal, EC 2.3.1.7
   acetyl-coa + l-carnitine <=> CoA + o acetylcarnitine c9h17no4  (peroxisome)
   Genes: Crat

90. Acetyl Coenzyme A C-Acyltransferase
   CoA + 3-ketopalmitoleoyl-CoA <=> acetyl-coa + cis-7-tetradecenoyl-CoA  (peroxisome)
   Genes: LOC100754813 or Scp2

91. Acetyl Coenzyme A C-Acyltransferase
   CoA + 3-oxomyrist-7-enoyl coenzyme a <=> acetyl-coa + (5z)-dodecenoyl-coa  (peroxisome)
   Genes: LOC100754813 or Scp2

92. Acetyl Coenzyme A C-Acyltransferase
   2 H+ + CoA + (6Z,9Z,12Z,15Z,18Z)-3-oxotetracosapentaenoyl-CoA(4-) <=> acetyl-coa + adrenyl coenzyme a  (peroxisome)
   Genes: LOC100754813 or Scp2

93. fatty acyl-CoA desaturase (n-C22:4CoA -> n-C22:5CoA)
   o2 + H+ + NADH + adrenyl coenzyme a => 2 h2o + NAD+ + docosa-4,7,10,13,16-pentaenoyl coenzyme a  (peroxisome)
   Genes: Fads2 or Fads3

94. acyl-CoA oxidase (n-3,C22:5)
   o2 + docosa-4,7,10,13,16-pentaenoyl coenzyme a => hydrogen peroxide + (2Z,4Z,7Z,10Z,13Z,16Z)-docosahexaenoyl-CoA  (peroxisome)
   Genes: Acox1

95. 2,4 Dienoyl-CoA reductase (n-3,C22:5)
   H+ + NADPH + (2Z,4Z,7Z,10Z,13Z,16Z)-docosahexaenoyl-CoA <=> NADP+ + (3Z,7Z,10Z,13Z,16Z)-docosapentaenoyl-CoA  (peroxisome)
   Genes: Decr2 or Pecr

96. Dodecenoyl-CoA isomerase (n-3,C22:5)
   2e,7z,10z,13z,16z-docosapentaenoyl-coa <=> (3Z,7Z,10Z,13Z,16Z)-docosapentaenoyl-CoA  (peroxisome)
   Genes: Eci2 or Ehhadh

97. Beta Oxidation of Long Chain Fatty Acid
   h2o + o2 + CoA + NAD+ + docosa-4,7,10,13,16-pentaenoyl coenzyme a => hydrogen peroxide + H+ + acetyl-coa + NADH + timnodonyl coenzyme a  (peroxisome)
   Genes: Acox1 and (Hsd17b4 or Ehhadh) and (Scp2 or LOC100753943 or LOC100754813) and Decr2

98. acyl-CoA oxidase (n-3,C20:5)
   o2 + timnodonyl coenzyme a => hydrogen peroxide + (2Z,5Z,8Z,11Z,14Z,17Z)-eicosahexaenoyl-CoA  (peroxisome)
   Genes: Acox1

99. 3-hydroxyacyl-CoA dehydratase (n-3,C20:5)
   h2o + (2Z,5Z,8Z,11Z,14Z,17Z)-eicosahexaenoyl-CoA <=> (S)-3-hyroxy-(5Z,8Z,11Z,14Z,17Z)-eicosapentaenoyl-CoA  (peroxisome)
   Genes: Hsd17b4 or Ehhadh

100. 3-hydroxyacyl-CoA dehydrogenase (n-3,C20:5)
   NAD+ + (S)-3-hyroxy-(5Z,8Z,11Z,14Z,17Z)-eicosapentaenoyl-CoA => H+ + NADH + 3-oxo-(5Z,8Z,11Z,14Z,17Z)-eicosapentaenoyl-CoA  (peroxisome)
   Genes: Hsd17b4 or Ehhadh

101. acetyl-CoA C-acyltransferase (n-3,C20:5)
   CoA + 3-oxo-(5Z,8Z,11Z,14Z,17Z)-eicosapentaenoyl-CoA => acetyl-coa + (3z,6z,9z,12z,15z)-octadecapentaenoyl-coa (c18:5 fatty acyl-coa, derived from c20:5)  (peroxisome)
   Genes: LOC100754813 or LOC100753943

102. Dodecenoyl-CoA isomerase (n-3,C18:5)
   (2Z,6Z,9Z,12Z,15Z)-octadecapentenoyl-CoA <=> (3z,6z,9z,12z,15z)-octadecapentaenoyl-coa (c18:5 fatty acyl-coa, derived from c20:5)  (peroxisome)
   Genes: Eci2 or Ehhadh

103. Beta oxidation of fatty acid
   h2o + CoA + NAD+ + (3z,6z,9z,12z,15z)-octadecapentaenoyl-coa (c18:5 fatty acyl-coa, derived from c20:5) => H+ + acetyl-coa + NADH + (4Z,7Z,10Z,13Z)-hexadecatetraenoyl-CoA  (peroxisome)
   Genes: Hsd17b4 or (Ehhadh and Scp2) or LOC100753943 or LOC100754813

104. acyl-CoA oxidase (n-3,C16:4)
   o2 + (4Z,7Z,10Z,13Z)-hexadecatetraenoyl-CoA => hydrogen peroxide + (2Z,4Z,7Z,10Z,13Z)-hexadecapentenoyl-CoA  (peroxisome)
   Genes: Acox1

105. 2,4 Dienoyl-CoA reductase (n-3,C16:4)
   H+ + NADPH + (2Z,4Z,7Z,10Z,13Z)-hexadecapentenoyl-CoA <=> NADP+ + (3Z,7Z,10Z,13Z)-hexadecatetraenoyl-CoA  (peroxisome)
   Genes: Decr2 or Pecr

106. Dodecenoyl-CoA isomerase (n-3,C16:4)
   (3Z,7Z,10Z,13Z)-hexadecatetraenoyl-CoA <=> (2Z,7Z,10Z,13Z)-hexadecatetraenoyl-CoA  (peroxisome)
   Genes: Eci2 or Ehhadh

107. 3-hydroxyacyl-CoA dehydratase (n-3,C16:3)
   h2o + (2Z,7Z,10Z,13Z)-hexadecatetraenoyl-CoA <=> (S)-3-hydroxy-(7Z,10Z,13Z)-hexadecatrienoyl-CoA  (peroxisome)
   Genes: Hsd17b4 or Ehhadh

108. 3-hydroxyacyl-CoA dehydrogenase (n-3,C16:3)
   NAD+ + (S)-3-hydroxy-(7Z,10Z,13Z)-hexadecatrienoyl-CoA => H+ + NADH + 3-oxo-(7Z,10Z,13Z)-hexadecatrienoyl-CoA  (peroxisome)
   Genes: Hsd17b4 or Ehhadh

109. acetyl-CoA C-acyltransferase (n-3,C16:3)
   CoA + 3-oxo-(7Z,10Z,13Z)-hexadecatrienoyl-CoA => acetyl-coa + cis,cis,cis-5,8,11-tetradecatrienoyl-coa  (peroxisome)
   Genes: LOC100754813 or LOC100753943

110. acyl-CoA oxidase (n-3,C14:3)
   o2 + cis,cis,cis-5,8,11-tetradecatrienoyl-coa => hydrogen peroxide + (2Z,5Z,8Z,11Z)-tetradecatetraenoyl-CoA  (peroxisome)
   Genes: Acox1

111. 3-hydroxyacyl-CoA dehydratase (n-3,C14:3)
   h2o + (2Z,5Z,8Z,11Z)-tetradecatetraenoyl-CoA <=> (S)-3-hydroxy-(5Z,8Z,11Z)-tetradecatrienoyl-CoA  (peroxisome)
   Genes: Hsd17b4 or Ehhadh

112. 3-hydroxyacyl-CoA dehydrogenase (n-3,C14:3)
   NAD+ + (S)-3-hydroxy-(5Z,8Z,11Z)-tetradecatrienoyl-CoA => H+ + NADH + 3-oxo-(5Z,8Z,11Z)-tetradecatrienoyl-CoA  (peroxisome)
   Genes: Hsd17b4 or Ehhadh

113. acetyl-CoA C-acyltransferase (n-3,C14:3)
   CoA + 3-oxo-(5Z,8Z,11Z)-tetradecatrienoyl-CoA => acetyl-coa + cis,cis,cis-3,6,9-dodecatrienoyl-coa  (peroxisome)
   Genes: LOC100754813 or LOC100753943

114. Dodecenoyl-CoA isomerase (n-3,C12:3)
   cis,cis,cis-3,6,9-dodecatrienoyl-coa <=> (2e,6z,9z)-dodecatrienoyl-coa  (peroxisome)
   Genes: Eci2 or Ehhadh

115. 3-hydroxyacyl-CoA dehydratase (n-3,C12:3)
   h2o + (2e,6z,9z)-dodecatrienoyl-coa <=> (S)-3-hydroxy-(6Z,9Z)-dodecadienoyl-CoA  (peroxisome)
   Genes: Hsd17b4 or Ehhadh

116. 3-hydroxyacyl-CoA dehydrogenase (n-3,C12:3)
   NAD+ + (S)-3-hydroxy-(6Z,9Z)-dodecadienoyl-CoA => H+ + NADH + (S)-3-hydroxy-(6Z,9Z)-dodecadienoyl-CoA  (peroxisome)
   Genes: Hsd17b4 or Ehhadh

117. acetyl-CoA C-acyltransferase (n-3,C12:3)
   CoA + (S)-3-hydroxy-(6Z,9Z)-dodecadienoyl-CoA => acetyl-coa + (4z,7z)-decadienoyl-coa  (peroxisome)
   Genes: LOC100754813 or LOC100753943

118. acyl-CoA oxidase (n-3,C10:2)
   o2 + (4z,7z)-decadienoyl-coa => hydrogen peroxide + 2-trans-4-cis-7-cis-decatrienoyl-coa  (peroxisome)
   Genes: Acox1

119. 2,4 Dienoyl-CoA reductase (n-3,C10:2)
   H+ + NADPH + 2-trans-4-cis-7-cis-decatrienoyl-coa <=> NADP+ + (3z,7z)-decadienoyl-coa  (peroxisome)
   Genes: Decr2 or Pecr

120. Dodecenoyl-CoA isomerase (n-3,C10:2)
   2-trans-7-cis-decadienoyl-coa <=> (3z,7z)-decadienoyl-coa  (peroxisome)
   Genes: Eci2 or Ehhadh

121. Fatty Acid Beta Oxidation (C12:3->C10:2), Peroxisomal
   h2o + CoA + NAD+ + (2e,6z,9z)-dodecatrienoyl-coa => H+ + acetyl-coa + NADH + (4z,7z)-decadienoyl-coa  (peroxisome)
   Genes: (Hsd17b4 or Ehhadh) and (Scp2 or LOC100753943 or LOC100754813)

122. Beta oxidation of fatty acid
   h2o + CoA + NAD+ + cis,cis,cis-3,6,9-dodecatrienoyl-coa => H+ + acetyl-coa + NADH + (4z,7z)-decadienoyl-coa  (peroxisome)
   Genes: Hsd17b4 or (Ehhadh and Scp2) or LOC100753943 or LOC100754813

123. Beta Oxidation of Long Chain Fatty Acid
   h2o + CoA + NAD+ + timnodonyl coenzyme a => H+ + acetyl-coa + NADH + stearidonyl coenzyme a  (peroxisome)
   Genes: (Hsd17b4 or Ehhadh) and (Scp2 or LOC100753943 or LOC100754813)

124. peroxisomal acyl-CoA thioesterase (C18:4)
   h2o + stearidonyl coenzyme a => H+ + CoA + stearidonic acid c18:4, n-3  (peroxisome)
   Genes: Them5 or LOC100773433

125. fatty-acid--CoA ligase (n-C18:4)
   CoA + atp c10h12n5o13p3 + stearidonic acid c18:4, n-3 => diphosphate + amp c10h12n5o7p + stearidonyl coenzyme a  (peroxisome)
   Genes: Acsl1 or Acsl3 or Acsl4 or Acsl5 or Acsl6 or Acsbg1 or Acsbg2 or LOC100773414

126. peroxisomal acyl-CoA thioesterase (C22:4), EC 3.1.2.-
   h2o + adrenyl coenzyme a => H+ + CoA + adrenic acid; 7z,10z,13z,16z-docosatetraenoic acid  (peroxisome)
   Genes: LOC100761464 or LOC100773433 or Acot11 or Acot13 or Acot9 or Yod1 or Acot6 or LOC100774836

127. fatty-acid--CoA ligase (n-C22:4)
   CoA + atp c10h12n5o13p3 + adrenic acid; 7z,10z,13z,16z-docosatetraenoic acid => diphosphate + adrenyl coenzyme a + amp c10h12n5o7p  (peroxisome)
   Genes: Acsl1 or Acsl3 or Slc27a2 or Slc27a2 or Acsl4 or Acsl6 or LOC100772169 or Acsbg2 or Acsl5 or LOC100773414

128. Dodecenoyl Coenzyme A Isomerase
   trans-dodec-2-enoyl-coa <=> (5z)-dodecenoyl-coa  (peroxisome)
   Genes: Ehhadh or Eci1 or Eci2

129. RE2914X
   FAD + cis-7-tetradecenoyl-CoA <=> FADH2 + trans,cis-myristo-2,7-dienoyl coenzyme a  (peroxisome)
   Genes: Acox1 or Acox3

130. Enoyl Coenzyme A Hydratase
   h2o + trans,cis-myristo-2,7-dienoyl coenzyme a <=> (S)-3-hydroxy-(7Z)-tetradecenoyl-CoA  (peroxisome)
   Genes: Ehhadh

131. 3-Hydroxyacyl Coenzyme A Dehydrogenase
   NAD+ + (S)-3-hydroxy-(7Z)-tetradecenoyl-CoA <=> H+ + NADH + 3-oxomyrist-7-enoyl coenzyme a  (peroxisome)
   Genes: Hsd17b4 or Ehhadh

132. acyl-CoA oxidase (n-3,C8:1)
   o2 + 5-octenoyl coenzyme a => hydrogen peroxide + (2e,5z)-octadienoyl-coa  (peroxisome)
   Genes: Acox1

133. 3-hydroxyacyl-CoA dehydratase (n-3,C8:1)
   h2o + (2e,5z)-octadienoyl-coa <=> 3(S)-hydroxy-(5Z)-Octenoyl-CoA  (peroxisome)
   Genes: Hsd17b4 or Ehhadh

134. 3-hydroxyacyl-CoA dehydrogenase (n-3,C8:1)
   NAD+ + 3(S)-hydroxy-(5Z)-Octenoyl-CoA => H+ + NADH + 3-oxo-(5Z)-Octenoyl-CoA  (peroxisome)
   Genes: Hsd17b4 or Ehhadh

135. acetyl-CoA C-acyltransferase (n-3,C8:1)
   CoA + 3-oxo-(5Z)-Octenoyl-CoA => acetyl-coa + 3-hexenoyl coenzyme a  (peroxisome)
   Genes: LOC100754813 or LOC100753943

136. Dodecenoyl-CoA isomerase (n-3,C8:1)
   trans-hex-2-enoyl-coa <=> 3-hexenoyl coenzyme a  (peroxisome)
   Genes: Eci2 or Ehhadh

137. Beta oxidation of fatty acid
   l-carnitine + 5-octenoyl coenzyme a => CoA + c8:1fatty acyl-carnitine, derived from c18:3  (peroxisome)
   Genes: Crat or Crot

138. Beta oxidation of fatty acid
   c8:1fatty acyl-carnitine, derived from c18:3 [peroxisome] => c8:1fatty acyl-carnitine, derived from c18:3 [cytosol]

139. Beta oxidation of fatty acid
   c8:1fatty acyl-carnitine, derived from c18:3 [cytosol] => c8:1fatty acyl-carnitine, derived from c18:3 [mitochondrion]
   Genes: Slc25a20

140. C8:1 (from C18:3) transport into the mitochondria
   CoA + c8:1fatty acyl-carnitine, derived from c18:3 => l-carnitine + 5-octenoyl coenzyme a  (mitochondrion)
   Genes: Cpt2

141. Carnitine O-Acetyltransferase
   CoA + tetradecanoylcarnitine <=> l-carnitine + tetradecanoyl-coa (n-c14:0coa)  (mitochondrion)
   Genes: Crat or Cpt2

142. Palmitoyl Coenzyme A:L-Carnitine O-Palmitoyltransferase
   2 H+ + l-carnitine + hexadec-2-enoyl-CoA <=> CoA + L-Palmitoylcarnitine  (mitochondrion)
   Genes: Cpt1a or Cpt2

143. Palmitoyl-CoA:L-carnitine O-palmitoyltransferase Fatty acid metabolism EC:2.3.1.21
   CoA + L-Palmitoylcarnitine => l-carnitine + palmitoyl-coa (n-c16:0coa)  (mitochondrion)
   Genes: Cpt1a and Cpt2

144. Fatty Acid Beta Oxidation (C16->C16Oh), Mitochondrial
   h2o + FAD + palmitoyl-coa (n-c16:0coa) => FADH2 + 3-hydroxyhexadecanoylcoa  (mitochondrion)
   Genes: Acadvl and Hadha

145. (S)-3-Hydroxyhexadecanoyl-CoA:NAD+ oxidoreductase Fatty acid elongation in mitochondria / Fatty acid metabolism EC:1.1.1.211 EC:1.1.1.35
   NAD+ + 3-hydroxyhexadecanoylcoa => H+ + NADH + 3-oxohexadecanoyl-coa  (mitochondrion)
   Genes: Hadha or Ehhadh or Hadh

146. myristoyl-CoA:acetylCoA C-myristoyltransferase Fatty acid elongation in mitochondria / Fatty acid metabolism EC:2.3.1.16
   CoA + 3-oxohexadecanoyl-coa => acetyl-coa + tetradecanoyl-coa (n-c14:0coa)  (mitochondrion)
   Genes: Hadhb or Scp2

147. acyl-CoA dehydrogenase (n-C14:0)
   FAD + tetradecanoyl-coa (n-c14:0coa) => FADH2 + (2e)-tetradecenoyl coenzyme a  (mitochondrion)
   Genes: Acadm or Acadl or Acadvl or Acad9

148. 3-hydroxyacyl-CoA dehydratase (n-C14:0)
   h2o + (2e)-tetradecenoyl coenzyme a <=> (s)-3-hydroxytetradecanoyl-coa  (mitochondrion)
   Genes: Hadha or Echs1 or Ehhadh

149. 3-hydroxyacyl-CoA dehydrogenase (n-C14:0)
   NAD+ + (s)-3-hydroxytetradecanoyl-coa => H+ + NADH + 3-oxotetradecanoyl-coa  (mitochondrion)
   Genes: Hadha or Ehhadh or Hadh or Hsd17b10 or Hadhb

150. acetyl-CoA C-acyltransferase (n-C14:0)
   CoA + 3-oxotetradecanoyl-coa => acetyl-coa + dodecanoyl-coa (n-c12:0coa)  (mitochondrion)
   Genes: Acaa2 or Hadhb or Scp2

151. acyl-CoA dehydrogenase (n-C12:0)
   FAD + dodecanoyl-coa (n-c12:0coa) => FADH2 + trans-dodec-2-enoyl-coa  (mitochondrion)
   Genes: Acadm or Acadl or Acadvl

152. 3-hydroxyacyl-CoA dehydratase (n-C12:0)
   h2o + trans-dodec-2-enoyl-coa <=> (s)-3-hydroxydodecanoyl-coa  (mitochondrion)
   Genes: Hadha

153. 3-hydroxyacyl-CoA dehydrogenase (n-C12:0)
   NAD+ + (s)-3-hydroxydodecanoyl-coa => H+ + NADH + 3-oxododecanoyl-coa  (mitochondrion)
   Genes: Hadha or Ehhadh or Hadh or Hsd17b10 or Hadhb

154. acetyl-CoA C-acyltransferase (n-C12:0)
   CoA + 3-oxododecanoyl-coa => acetyl-coa + decanoyl-coa (n-c10:0coa)  (mitochondrion)
   Genes: Acaa2 or Hadhb

155. mitochondrial acyl-CoA thioesterase (C10:0)
   h2o + decanoyl-coa (n-c10:0coa) => CoA + H+ + decanoate (n-c10:0)  (mitochondrion)
   Genes: Acot7 or Them4 or Acot13

156. fatty-acid--CoA ligase (n-C10:0), mitochondrial
   CoA + atp c10h12n5o13p3 + decanoate (n-c10:0) => amp c10h12n5o7p + diphosphate + decanoyl-coa (n-c10:0coa)  (mitochondrion)
   Genes: LOC100767739 or LOC100755056 or Acsm3 or LOC100767354 or LOC100755162

157. acyl-CoA dehydrogenase (n-C10:0)
   FAD + decanoyl-coa (n-c10:0coa) => FADH2 + trans-dec-2-enoyl-coa  (mitochondrion)
   Genes: Acadm or Acadl or Acadvl

158. dodecenoyl-Coenzyme A delta isomerase
   trans-dodec-2-enoyl-coa <=> 3Z-dodecenoyl-CoA  (mitochondrion)
   Genes: Eci1 or LOC100773350 or Eci2

159. Beta oxidation fatty acid
   h2o + CoA + NAD+ + 3Z-dodecenoyl-CoA => acetyl-coa + H+ + NADH + decanoyl-coa (n-c10:0coa)  (mitochondrion)
   Genes: (Eci1 or LOC100773350 or Eci2) and Hadha and Hadhb

160. trans-Dodec-2-enoyl-CoA reductase Fatty acid elongation in mitochondria EC:1.3.1.38
   NADP+ + dodecanoyl-coa (n-c12:0coa) <=> H+ + NADPH + trans-dodec-2-enoyl-coa  (mitochondrion)
   Genes: Pecr or Mecr

161. trans-Tetradec-2-enoyl-CoA reductase Fatty acid elongation in mitochondria EC:1.3.1.38
   NADP+ + tetradecanoyl-coa (n-c14:0coa) <=> H+ + NADPH + (2e)-tetradecenoyl coenzyme a  (mitochondrion)
   Genes: Pecr or Mecr

162. Beta oxidation of long chain fatty acid
   h2o + CoA + NAD+ + FAD + tetradecanoyl-coa (n-c14:0coa) => acetyl-coa + H+ + NADH + FADH2 + dodecanoyl-coa (n-c12:0coa)  (mitochondrion)
   Genes: Acadl and (Echs1 or Hadh or Hadha) and (Acaa2 or Hadhb)

163. Palmitoyl Coenzyme A:Oxygen 2-Oxidoreductase
   FAD + palmitoyl-coa (n-c16:0coa) => FADH2 + trans-hexadec-2-enoyl-coa  (mitochondrion)
   Genes: Acadm or Acadl or Acadvl or Acad9

164. 3-hydroxyacyl-CoA dehydratase (n-C16:0)
   h2o + trans-hexadec-2-enoyl-coa <=> (s)-3-hydroxyhexadecanoyl-coa  (mitochondrion)
   Genes: Hadha

165. 3-hydroxyacyl-CoA dehydrogenase (n-C16:0)
   NAD+ + (s)-3-hydroxyhexadecanoyl-coa => H+ + NADH + 3-oxohexadecanoyl-coa  (mitochondrion)
   Genes: Hsd17b10 or Hadha or Hadh

166. Beta Oxidation Fatty Acid
   4 h2o + 4 CoA + 4 NAD+ + 3 FAD + trans-hexadec-2-enoyl-coa => 4 acetyl-coa + 4 H+ + 4 NADH + 3 FADH2 + octanoyl-coa (n-c8:0coa)  (mitochondrion)
   Genes: Acadm or Acads

167. Trans-Hexadec-2-Enoyl Coenzyme A Reductase
   NADP+ + palmitoyl-coa (n-c16:0coa) <=> H+ + NADPH + trans-hexadec-2-enoyl-coa  (mitochondrion)
   Genes: Pecr or Mecr

168. 3-hydroxyacyl-CoA dehydratase (n-3,C18:4)
   h2o + (2Z,6Z,9Z,12Z,15Z)-octadecapentenoyl-CoA <=> (S)-3-hydroxy-(6Z,9Z,12Z,15Z)-ocatadecatetraenoyl-CoA  (peroxisome)
   Genes: Hsd17b4 or Ehhadh

169. 3-hydroxyacyl-CoA dehydratase (n-6,C18:3)
   h2o + (2Z,6Z,9Z,12Z)-octadecatetraenoyl-CoA <=> (S)-3-hydroxy-(6Z,9Z,12Z,15Z)-ocatadecatetraenoyl-CoA  (peroxisome)
   Genes: Hsd17b4 or Ehhadh

170. 3-hydroxyacyl-CoA dehydrogenase (n-6,C18:3)
   NAD+ + (S)-3-hydroxy-(6Z,9Z,12Z,15Z)-ocatadecatetraenoyl-CoA => H+ + NADH + 3-oxo-(6Z,9Z,12Z,15Z)-ocatadecatetraenoyl-CoA  (peroxisome)
   Genes: Hsd17b4 or Ehhadh

171. acetyl-CoA C-acyltransferase (n-3,C18:4)
   CoA + 3-oxo-(6Z,9Z,12Z,15Z)-ocatadecatetraenoyl-CoA => acetyl-coa + (4Z,7Z,10Z,13Z)-hexadecatetraenoyl-CoA  (peroxisome)
   Genes: LOC100754813 or LOC100753943

172. acetyl-CoA C-acyltransferase (n-6,C18:3)
   CoA + 3-oxo-(6Z,9Z,12Z,15Z)-ocatadecatetraenoyl-CoA => acetyl-coa + 4z,7z,10z-hexadecatrienoyl coenzyme a  (peroxisome)
   Genes: LOC100754813 or LOC100753943 or Scp2

173. acyl-CoA oxidase (n-6,C16:3)
   o2 + 4z,7z,10z-hexadecatrienoyl coenzyme a => hydrogen peroxide + (2Z,4Z,7Z,10Z)-hexadecatetraenoyl-CoA  (peroxisome)
   Genes: Acox1

174. 2,4 Dienoyl-CoA reductase (n-6,C16:3)
   H+ + NADPH + (2Z,4Z,7Z,10Z)-hexadecatetraenoyl-CoA <=> NADP+ + 3z,7z,10z-hexadecatrienoyl coenzyme a  (peroxisome)
   Genes: Decr2 or Pecr

175. Dodecenoyl-CoA isomerase (n-6,C16:3)
   trans,cis,cis-2,7,10-hexadecatrienoyl-coa <=> 3z,7z,10z-hexadecatrienoyl coenzyme a  (peroxisome)
   Genes: Eci2 or Ehhadh

176. Fatty Acid Beta Oxidation (C16:4->C16:3), Peroxisomal
   H+ + NADPH + (2Z,4Z,7Z,10Z)-hexadecatetraenoyl-CoA => NADP+ + 3,7,10-hexadecatrienoyl coenzyme a  (peroxisome)
   Genes: Decr2

177. Isomerization (C16:3), Peroxisomal
   3,7,10-hexadecatrienoyl coenzyme a => 2,7,10-hexadecatrienoyl coenzyme a  (peroxisome)
   Genes: Ehhadh or Eci2

178. Fatty Acid Beta Oxidation (C16:3->C14:2), Peroxisomal
   h2o + CoA + NAD+ + 2,7,10-hexadecatrienoyl coenzyme a => H+ + acetyl-coa + NADH + cis,cis-myristo-5,8-dienoyl coenzyme a  (peroxisome)
   Genes: Ehhadh and Hsd17b4 and LOC100754813

179. acyl-CoA oxidase (n-6,C14:2)
   o2 + cis,cis-myristo-5,8-dienoyl coenzyme a => hydrogen peroxide + trans-2-cis,cis-5,8-tetradecatrienoyl coenzyme a  (peroxisome)
   Genes: Acox1

180. 3-hydroxyacyl-CoA dehydratase (n-6,C14:2)
   h2o + trans-2-cis,cis-5,8-tetradecatrienoyl coenzyme a <=> 3(s)-hydroxy-5z,8z-tetradecadienoyl coenzyme a  (peroxisome)
   Genes: Hsd17b4 or Ehhadh

181. 3-hydroxyacyl-CoA dehydrogenase (n-6,C14:2)
   NAD+ + 3(s)-hydroxy-5z,8z-tetradecadienoyl coenzyme a => H+ + NADH + 3-oxo-cis,cis-5,8-tetradecadienoyl-coa  (peroxisome)
   Genes: Hsd17b4 or Ehhadh

182. acetyl-CoA C-acyltransferase (n-6,C14:2)
   CoA + 3-oxo-cis,cis-5,8-tetradecadienoyl-coa => acetyl-coa + cis,cis-3,6-dodecadienoyl coenzyme a  (peroxisome)
   Genes: LOC100754813 or LOC100753943

183. Dodecenoyl-CoA isomerase (n-6,C14:2)
   (2-trans,6-cis)-dodeca-2,6-dienoyl-CoA <=> cis,cis-3,6-dodecadienoyl coenzyme a  (peroxisome)
   Genes: Eci2 or Ehhadh

184. Isomerization (C12:2), Peroxisomal
   cis,cis-3,6-dodecadienoyl coenzyme a => 2,6-dodecadienoyl coenzyme a  (peroxisome)
   Genes: Ehhadh or Eci2

Subsystem: FATTY ACID METABOLISM